EMBL GEMs Anaerotruncus colihominis DSM 17241: Citric Acid Cycle
Organism: Anaerotruncus colihominis DSM 17241
10 reactions and 10 genes.
The model file names no subsystems; reactions are grouped by the subsystem or pathway that their identifiers have in BiGG, VMH, KEGG or MetaCyc, so a group may be only a fragment of its pathway.

1. Oxoglutarate dehydrogenase (dihydrolipoamide S-succinyltransferase) (AKGDb), EC 2.3.1.61
   Coenzyme A + S Succinyldihydrolipoamide → Succinyl-CoA + Dihydrolipoamide  (cytosol)

2. Succinyl-CoA synthetase (ADP-forming) (SUCOAS), EC 6.2.1.5
   ATP + Coenzyme A + Succinate ⇌ ADP + Phosphate + Succinyl-CoA  (cytosol)

3. Fumarate reductase (FRD2)
   Fumarate + Menaquinol 8 → Menaquinone 8 + Succinate  (cytosol)
   Genes: NQ528_RS09930 and WP_006877135.1

4. Fumarase (FUM), EC 4.2.1.2
   Fumarate + H2O ⇌ L-Malate  (cytosol)
   Genes: NQ528_RS08070 and NQ528_RS09755

5. Malate dehydrogenase (MDH), EC 1.1.1.37
   L-Malate + Nicotinamide adenine dinucleotide ⇌ H+ + Nicotinamide adenine dinucleotide - reduced + Oxaloacetate  (cytosol)
   Genes: WP_006873244.1 or NQ528_RS00310

6. Citrate synthase (CS), EC 2.3.3.3
   Acetyl-CoA + H2O + Oxaloacetate → Citrate + Coenzyme A + H+  (cytosol)
   Genes: NQ528_RS01500 or NQ528_RS09855

7. Aconitase (ACONT), EC 4.2.1.3
   Citrate ⇌ Isocitrate  (cytosol)
   Genes: NQ528_RS16660

8. Aconitase (half-reaction B, Isocitrate hydro-lyase) (ACONTb), EC 4.2.1.3
   Cis-Aconitate + H2O ⇌ Isocitrate  (cytosol)
   Genes: NQ528_RS16660

9. Aconitase (half-reaction A, Citrate hydro-lyase) (ACONTa), EC 4.2.1.3
   Citrate ⇌ Cis-Aconitate + H2O  (cytosol)
   Genes: NQ528_RS16660

10. Succinate dehydrogenase (SUCD1), EC 1.3.5.1
   Flavin adenine dinucleotide reduced + Fumarate → Flavin adenine dinucleotide oxidized + Succinate  (cytosol)
   Genes: WP_006876375.1

Genes: NQ528_RS16660, NQ528_RS01500, NQ528_RS09855, NQ528_RS09930, WP_006877135.1, NQ528_RS08070, NQ528_RS09755, WP_006873244.1, NQ528_RS00310, WP_006876375.1